Cardiolipin Biosynthesis CL(11:0/13:0/15:0/i-15:0) (SMP0257942)

Organism: Mus musculus
Category: Metabolite Pathway / Metabolic

Description:
Cardiolipin (CL) is an important component of the inner mitochondrial membrane where it constitutes about 20% of the total lipid composition. It is essential for the optimal function of numerous enzymes that are involved in mitochondrial energy metabolism (Wikipedia). Cardiolipin biosynthesis occurs mainly in the mitochondria, but there also exists an alternative synthesis route for CDP-diacylglycerol that takes place in the endoplasmic reticulum. This second route may supplement this pathway. All membrane-localized enzymes are coloured dark green in the image. First, dihydroxyacetone phosphate (or glycerone phosphate) from glycolysis is used by the cytosolic enzyme glycerol-3-phosphate dehydrogenase [NAD(+)] to synthesize sn-glycerol 3-phosphate. Second, the mitochondrial outer membrane enzyme glycerol-3-phosphate acyltransferase esterifies an acyl-group to the sn-1 position of sn-glycerol 3-phosphate to form 1-acyl-sn-glycerol 3-phosphate (lysophosphatidic acid or LPA). Third, the enzyme 1-acyl-sn-glycerol-3-phosphate acyltransferase converts LPA into phosphatidic acid (PA or 1,2-diacyl-sn-glycerol 3-phosphate) by esterifying an acyl-group to the sn-2 position of the glycerol backbone. PA is then transferred to the inner mitochondrial membrane to continue cardiolipin synthesis. Fourth, magnesium-dependent phosphatidate cytidylyltransferase catalyzes the conversion of PA into CDP-diacylglycerol. Fifth, CDP-diacylglycerol--glycerol-3-phosphate 3-phosphatidyltransferase synthesizes phosphatidylglycerophosphate (PGP). Sixth, phosphatidylglycerophosphatase and protein-tyrosine phosphatase dephosphorylates PGP to form phosphatidylglycerol (PG). Last, cardiolipin synthase catalyzes the synthesis of cardiolipin by transferring a phosphatidyl group from a second CDP-diacylglycerol to PG. It requires a divalent metal cation cofactor.

Proteins:
Glycerol-3-phosphate dehydrogenase [NAD(+)], cytoplasmic (Gpd1, P13707); Glycerol-3-phosphate dehydrogenase [NAD(+)], cytoplasmic (Gpd1, Q5DTS5); 1-Acyl-sn-glycerol-3-phosphate acyltransferase epsilon (Agpat5, Q9D1E8); 1-acyl-sn-glycerol-3-phosphate acyltransferase epsilon (Agpat5, Q8CGN6); Phosphatidate cytidylyltransferase 2 (Cds2, Q99L43); Phosphatidate cytidylyltransferase 2 (Cds2, Q6NSU1); CDP-diacylglycerol--glycerol-3-phosphate 3-phosphatidyltransferase, mitochondrial (Pgs1, Q8BHF7); CDP-diacylglycerol--glycerol-3-phosphate 3-phosphatidyltransferase, mitochondrial (Pgs1, Q8R4R7); Phosphatidylglycerophosphatase and protein-tyrosine phosphatase 1 (Ptpmt1, Q66GT5); Phosphatidylglycerophosphatase and protein-tyrosine phosphatase 1 (Ptpmt1, Q9D622); Glycerol-3-phosphate acyltransferase; Cardiolipin synthase

Genes in the diagram:
Gpam, Crls1

Metabolites:
Coenzyme A; Cytidine monophosphate; Cytidine triphosphate; Dihydroxyacetone phosphate; Glycerol 3-phosphate; Hydrogen Ion; NAD; NADH; PG(16:0/16:0); Phosphate; Pyrophosphate; Tridecanoyl-CoA; Undecanoyl-CoA; Water

Reactions among these elements:
1. Dihydroxyacetone phosphate + NADH => Glycerol 3-phosphate + NAD; catalyst: Glycerol-3-phosphate dehydrogenase [NAD(+)], cytoplasmic (Gpd1)

References:
PMID 3027100, PMID 3755721, PMID 3015943, PMID 1721057, PMID 16682971, PMID 16141072